One subsystem of AGORA2 Leclercia adecarboxylata KY2, a genome-scale metabolic model of Leclercia adecarboxylata KY2, version 2.01: 3 reactions and 1 gene.
Reactions are grouped by the subsystem they have in other AGORA2 strains.

1. salicylate,NADH:oxygen oxidoreductase, EC 1.14.13.1
   4-Hydroxymethylsalicylate + 2 H+ + NADH + O2 => 4-Hydroxymethylcatechol + CO2 + H2O + NAD+  (cytoplasm)
   Genes: RP28_RS09060
   MetaNetX MNXR74932

2. salicylate,NADH:oxygen oxidoreductase, EC 1.14.13.1
   2 H+ + m-Cresotic acid + NADH + O2 => 4-Methylcatechol + CO2 + H2O + NAD+  (cytoplasm)
   Genes: RP28_RS09060
   MetaNetX MNXR60327

3. salicylate,NADH:oxygen oxidoreductase, EC 1.14.13.1
   3-Methylsalicylate + 2 H+ + NADH + O2 => 3-Methylcatechol + CO2 + H2O + NAD+  (cytoplasm)
   Genes: RP28_RS09060
   MetaNetX MNXR60320

Subsystem: Naphthalene degradation